One subsystem of ModelinRefCondition_5g2oxpt (SystemsBioinformatics/cbmpy), a genome-scale metabolic model of an organism or community that the file does not name: 14 reactions.
The model file names no subsystems; reactions are grouped by the subsystem or pathway that their identifiers have in BiGG, VMH, KEGG or MetaCyc, so a group may be only a fragment of its pathway.

1. 3-isopropylmalate dehydrogenase reversible, EC 1.1.1.85
   NAD+ + 3-Carboxy-2-hydroxy-4-methylpentanoate -> H+ + NADH + 3-Carboxy-4-methyl-2-oxopentanoate  (cytosol)

2. 2-Oxo-4-methyl-3-carboxypentanoate decarboxylation, EC 1.1.1.85
   H+ + 3-Carboxy-4-methyl-2-oxopentanoate -> CO2 + 4-Methyl-2-oxopentanoate  (cytosol)

3. leucine transaminase (irreversible), EC 2.6.1.42, 2.6.1.6, 2.6.1.67
   L-Glutamate + 4-Methyl-2-oxopentanoate -> 2-Oxoglutarate + L-Leucine  (cytosol)

4. valine transaminase, EC 2.6.1.42, 2.6.1.6
   2-Oxoglutarate + L-Valine <-> L-Glutamate + 3-Methyl-2-oxobutanoate  (cytosol)

5. 2-isopropylmalate synthase, EC 2.3.3.13
   H2O + Acetyl-CoA + 3-Methyl-2-oxobutanoate -> H+ + CoA + 3-Carboxy-3-hydroxy-4-methylpentanoate  (cytosol)

6. 2-isopropylmalate hydratase, EC 4.2.1.33
   H2O + 2-Isopropylmaleate <-> 3-Carboxy-3-hydroxy-4-methylpentanoate  (cytosol)

7. leucine transaminase, EC 2.6.1.42, 2.6.1.6, 2.6.1.67
   2-Oxoglutarate + L-Leucine <-> L-Glutamate + 4-Methyl-2-oxopentanoate  (cytosol)

8. isoleucine transaminase, EC 2.6.1.42
   2-Oxoglutarate + L-Isoleucine <-> L-Glutamate + (S)-3-Methyl-2-oxopentanoate  (cytosol)

9. Dihydroxy-acid dehydratase (2,3-dihydroxy-3-methylpentanoate), EC 4.2.1.9
   (R)-2,3-Dihydroxy-3-methylpentanoate -> H2O + (S)-3-Methyl-2-oxopentanoate  (cytosol)

10. acetolactate synthase, EC 2.2.1.6
   H+ + 2 Pyruvate -> CO2 + (S)-2-Acetolactate  (cytosol)

11. L-threonine deaminase, EC 4.3.1.19
   L-Threonine -> Ammonium + 2-Oxobutanoate  (cytosol)

12. 2-aceto-2-hydroxybutanoate synthase, EC 2.2.1.6
   H+ + Pyruvate + 2-Oxobutanoate -> CO2 + (S)-2-Aceto-2-hydroxybutanoate  (cytosol)

13. 3-isopropylmalate dehydratase, EC 4.2.1.33
   3-Carboxy-2-hydroxy-4-methylpentanoate <-> H2O + 2-Isopropylmaleate  (cytosol)

14. dihydroxy-acid dehydratase (2,3-dihydroxy-3-methylbutanoate), EC 4.2.1.9
   (R)-2,3-Dihydroxy-3-methylbutanoate -> H2O + 3-Methyl-2-oxobutanoate  (cytosol)

Subsystem: Valine, leucine, and isoleucine metabolism